Phenylobacterium-zucineum (paromita98/RECONSTRUCTION-OF-GENOME-SCALE-METABOLIC-MODEL): phenylethanol biosynthesis
Organism: Phenylobacterium zucineum
36 reactions.

1. L-phenylalanine carboxy-lyase (phenylethylamine-forming) (rxn00497_c0), EC 4.1.1.28, 4.1.1.26, 4.1.1.27
   H+ + L-Phenylalanine → CO2 + Phenethylamine  (cytosol)
   KEGG R00699; MetaNetX MNXR102650

2. Phenethylamine:oxygen oxidoreductase (deaminating) (rxn01903_c0), EC 1.4.3.4, 1.4.3.9
   H2O + O2 + Phenethylamine → H2O2 + NH3 + alpha-Tolualdehyde  (cytosol)
   KEGG R02613; MetaNetX MNXR102461

3. Phenylethylalcohol:NAD+ oxidoreductase (rxn01902_c0), EC 1.1.1.1
   NAD + 2-phenylethanol ⇌ H+ + NADH + alpha-Tolualdehyde  (cytosol)
   KEGG R02611; MetaNetX MNXR95722

4. Ethanol:NAD+ oxidoreductase (rxn00543_c0), EC 1.1.1.1
   NAD + Ethanol ⇌ H+ + NADH + Acetaldehyde  (cytosol)
   KEGG R00754; MetaNetX MNXR95725

5. Glycerol:NAD+ oxidoreductase (rxn00763_c0), EC 1.1.1.1
   NAD + Glycerol ⇌ H+ + NADH + D-Glyceraldehyde  (cytosol)
   KEGG R01036; MetaNetX MNXR95709

6. Retinol:NAD+ oxidoreductase (rxn01530_c0), EC 1.1.1.1
   NAD + Retinol ⇌ H+ + NADH + Retinal  (cytosol)
   KEGG R02124; MetaNetX MNXR103439

7. Tryptamine:oxygen oxidoreductase(deaminating)(flavin-containing) (rxn01564_c0), EC 1.4.3.4, 1.4.3.9
   H2O + O2 + Tryptamine → H2O2 + NH3 + Indoleacetaldehyde  (cytosol)
   KEGG R02173; MetaNetX MNXR104952

8. Propane-1,3-diol:NAD+ 1-oxidoreductase (rxn01710_c0), EC 1.1.1.1
   H+ + NADH + Propanal ⇌ NAD + Optal  (cytosol)
   KEGG R02377; MetaNetX MNXR95727

9. Tyramine:oxygen oxidoreductase(deaminating)(flavin-containing) (rxn01715_c0), EC 1.4.3.4, 1.4.3.9
   H2O + O2 + Tyramine → H2O2 + NH3 + 4-Hydroxyphenylacetaldehyde  (cytosol)
   KEGG R02382; MetaNetX MNXR104996

10. 4-Hydroxyphenylethanol:NAD+ oxidoreductase (rxn02996_c0), EC 1.1.1.1
   NAD + Tyrosol ⇌ H+ + NADH + 4-Hydroxyphenylacetaldehyde  (cytosol)
   KEGG R04304; MetaNetX MNXR108795

11. Aminoacetone:oxygen oxidoreductase(deaminating)(flavin-containing) (rxn01833_c0), EC 1.4.3.4, 1.4.3.9
   H2O + O2 + Aminoacetone → H2O2 + NH3 + 2-Oxopropanal  (cytosol)
   KEGG R02529; MetaNetX MNXR95149

12. 4-[(1R)-2-Amino-1-hydroxyethyl]-1,2-benzenediol:oxygen oxidoreductase(deaminating)(flavin-containing) (rxn01836_c0), EC 1.4.3.4, 1.4.3.9
   H2O + O2 + Arterenol → H2O2 + NH3 + 3,4-Dihydroxymandelaldehyde  (cytosol)
   KEGG R02532; MetaNetX MNXR94988

13. 3,4-Dihydroxyphenylethyleneglycol:NAD+ oxidoreductase (rxn03333_c0), EC 1.1.1.1
   NAD + 3,4-Dihydroxyphenylethyleneglycol ⇌ H+ + NADH + 3,4-Dihydroxymandelaldehyde  (cytosol)
   KEGG R04880; MetaNetX MNXR94833

14. 5-Hydroxytryptamine:oxygen oxidoreductase(deaminating)(flavin-containing) (rxn02081_c0), EC 1.4.3.4, 1.4.3.9
   H2O + O2 + Serotonin → H2O2 + NH3 + 5-Hydroxyindoleacetaldehyde  (cytosol)
   KEGG R02908; MetaNetX MNXR95082

15. 4-[(1R)-1-Hydroxy-2-(methylamino)ethyl]-1,2-benzenediol:oxygen oxidoreductase(deaminating)(flavin-containing) (rxn02087_c0), EC 1.4.3.4, 1.4.3.9
   H2O + O2 + L-Adrenaline → H2O2 + 3,4-Dihydroxymandelaldehyde + Methanamine  (cytosol)
   KEGG R02919; MetaNetX MNXR107825

16. N-Acetylputrescine:oxygen oxidoreductase(deaminating)(flavin-containing) (rxn02826_c0), EC 1.4.3.4, 1.4.3.9
   H2O + O2 + N-Acetylputrescine → H2O2 + NH3 + N4-Acetylaminobutanal  (cytosol)
   KEGG R04025; MetaNetX MNXR95900

17. 4-(2-Aminoethyl)-1,2-benzenediol:oxygen oxidoreductase(deaminating)(flavin-containing) (rxn02993_c0), EC 1.4.3.4, 1.4.3.9
   H2O + O2 + Dopamine → H2O2 + NH3 + Protocatechuatealdehyde  (cytosol)
   KEGG R04300; MetaNetX MNXR94989

18. N-Methylhistamine:oxygen oxidoreductase (deaminating) (copper-containing) (rxn03195_c0), EC 1.4.3.4, 1.4.3.9
   H2O + O2 + 3-Methylhistamine → H2O2 + NH3 + Methylimidazoleacetaldehyde  (cytosol)
   KEGG R04674; MetaNetX MNXR109037

19. rxn03282 (rxn03282_c0), EC 1.1.1.1
   NAD + 5beta-Cholestane-3alpha,7alpha,26-triol ⇌ H+ + NADH + 3alpha,7alpha-Dihydroxy-5beta-cholestan-26-al  (cytosol)
   KEGG R04805; MetaNetX MNXR109129

20. 3-Methoxytyramine:oxygen oxidoreductase (deaminating) (copper-containing) (rxn03342_c0), EC 1.4.3.4, 1.4.3.9
   H2O + O2 + 3-Methoxytyramine → H2O2 + NH3 + 3-Methoxy-4-hydroxyphenylacetaldehyde  (cytosol)
   KEGG R04890; MetaNetX MNXR94931

21. L-Normetanephrine:oxygen oxidoreductase (deaminating) (copper-containing) (rxn03345_c0), EC 1.4.3.4, 1.4.3.9
   H2O + O2 + L-Normetanephrine → H2O2 + NH3 + 3-Methoxy-4-hydroxyphenylglycolaldehyde  (cytosol)
   KEGG R04893; MetaNetX MNXR109198

22. L-Metanephrine:oxygen oxidoreductase (deaminating) (flavin-containing) (rxn03346_c0), EC 1.4.3.4, 1.4.3.9
   H2O + O2 + L-Metanephrine → H2O2 + Methanamine + 3-Methoxy-4-hydroxyphenylglycolaldehyde  (cytosol)
   KEGG R04894; MetaNetX MNXR109199

23. 3-Hydroxykynurenamine:oxygen oxidoreductase(deaminating)(flavin-containing) (rxn03358_c0), EC 1.4.3.4, 1.4.3.9
   O2 + 3-Hydroxykynurenamine → H2O2 + NH3 + Quinoline-4,8-diol  (cytosol)
   KEGG R04907; MetaNetX MNXR94907

24. 5-Hydroxykynurenamine:oxygen oxidoreductase(deaminating)(flavin-containing) (rxn03359_c0), EC 1.4.3.4, 1.4.3.9
   O2 + 5-Hydroxykynurenamine → H2O2 + NH3 + Quinoline-4,6-diol  (cytosol)

25. 3-Methylbutanol:NAD(P) oxidoreductase (rxn03955_c0), EC 1.1.1.1
   NAD + Isoamyl alcohol ⇌ H+ + NADH + 3-Methylbutanal  (cytosol)
   MetaNetX MNXR95720

26. 1-hydroxymethylnaphthalene:NAD+ oxidoreductase (rxn04726_c0), EC 1.1.1.1
   NAD + 1-Naphthalenemethanol ⇌ H+ + NADH + 1-Naphthaldehyde  (cytosol)
   KEGG R06917; MetaNetX MNXR110642

27. (2-naphthyl)methanol:NAD+ oxidoreductase (rxn04736_c0), EC 1.1.1.1
   NAD + (2-Naphthyl)methanol ⇌ H+ + NADH + 2-Naphthaldehyde  (cytosol)
   KEGG R06927; MetaNetX MNXR110652

28. Trichloroethanol:NAD+ oxidoreductase (rxn04908_c0), EC 1.1.1.1
   H+ + NADH + Chloral hydrate → H2O + NAD + Trichloroethanol  (cytosol)
   KEGG R07105; MetaNetX MNXR110813

29. alcophosphamide:NAD+ oxidoreductase (rxn11809_c0), EC 1.1.1.1
   H+ + NADH + Aldophosphamide ⇌ NAD + Alcophosphamide  (cytosol)
   KEGG R08281; MetaNetX MNXR111836

30. 2-phenyl-1,3-propanediol monocarbamate:NAD+ oxidoreductase (rxn11834_c0), EC 1.1.1.1
   NAD + 2-Phenyl-1,3-propanediol monocarbamate ⇌ H+ + NADH + 3-Carbamoyl-2-phenylpropionaldehyde  (cytosol)
   KEGG R08306; MetaNetX MNXR111858

31. 4-hydroxy-5-phenyltetrahydro-1,3-oxazin-2-one:NAD+ oxidoreductase (rxn11838_c0), EC 1.1.1.1
   NAD + 4-Hydroxy-5-phenyltetrahydro-1,3-oxazin-2-one ⇌ H+ + NADH + 5-Phenyl-1,3-oxazinane-2,4-dione  (cytosol)
   KEGG R08310; MetaNetX MNXR111862

32. didemethylcitalopram:oxygen oxidoreductase(deaminating)(flavin-containing) (rxn11875_c0), EC 1.4.3.4, 1.4.3.9
   H2O + O2 + Didemethylcitalopram → H2O2 + NH3 + Citalopram aldehyde  (cytosol)
   KEGG R08348; MetaNetX MNXR97217

33. Citalopram:oxygen oxidoreductase(deaminating)(flavin-containing) (rxn12038_c0), EC 1.4.3.4, 1.4.3.9
   H2O + O2 + Citalopram → H2O2 + Citalopram aldehyde + (CH3)2NH  (cytosol)
   KEGG R08346; MetaNetX MNXR111897

34. Demethylcitalopram:oxygen oxidoreductase(deaminating)(flavin-containing) (rxn12039_c0), EC 1.4.3.4, 1.4.3.9
   H2O + O2 + Demethylcitalopram → H2O2 + Methanamine + Citalopram aldehyde  (cytosol)
   KEGG R08347; MetaNetX MNXR111898

35. trans-3-Chloro-2-propene-1-ol:NAD+ oxidoreductase (rxn14054_c0), EC 1.1.1.1
   NAD + trans-3-Chloro-2-propene-1-ol ⇌ H+ + NADH + 3-Chloroallyl aldehyde  (cytosol)
   KEGG R05233; MetaNetX MNXR109409

36. cis-3-Chloro-2-propene-1-ol:NAD+ oxidoreductase (rxn14089_c0), EC 1.1.1.1
   NAD + cis-3-Chloro-2-propene-1-ol ⇌ H+ + NADH + cis-3-Chloroallyl aldehyde  (cytosol)
   KEGG R05234; MetaNetX MNXR109410